Model Exported from COBRA Toolbox (emilpaulitz/PCM): oxylipin metabolism
Organism: an organism or community that the file does not name
7 reactions and 7 genes.

reaction | equation | compartment | EC | gene rule | PMID
13-lipoperoxidase | O2, oxygen [chloroplast] + [FA0101] FA 18:3(9Z,12Z,15Z) [chloroplastMembrane] + 0.381432 prot_G00114 [chloroplast] → [FA0200] FA 18:3;O2 [(9Z,11E,15Z)-(13S)-Hydroperoxyoctadeca-9,11,15-trienoate] [chloroplastMembrane] | several | 1.13.11.12 | ATAre_1_1G59240 | -
Allene oxide synthase | [FA0200] FA 18:3;O2 [(9Z,11E,15Z)-(13S)-Hydroperoxyoctadeca-9,11,15-trienoate] [chloroplastMembrane] + 0.0252211 prot_G01294 [chloroplast] → [FA0200] FA 18:4;O [(9Z)-(13S)-12,13-Epoxyoctadeca-9,11,15-trienoate] [chloroplastMembrane] + H2O, water [chloroplast] | several | 4.2.1.92 | ATAre_1_5G41110 | -
Allene oxide cyclase | [FA0200] FA 18:4;O [(9Z)-(13S)-12,13-Epoxyoctadeca-9,11,15-trienoate] [chloroplastMembrane] + 0.0862074 prot_G00734 [chloroplast] → [FA0201] FA 18:4;O [(15Z)-12-Oxophyto-10,15-dienoate] [chloroplastMembrane] | several | 5.3.99.6 | ATAre_1_3G34580 | -
Allene oxide cyclase | [FA0200] FA 18:4;O [(9Z)-(13S)-12,13-Epoxyoctadeca-9,11,15-trienoate] [chloroplastMembrane] + 0.0856296 prot_G00949 [chloroplast] → [FA0201] FA 18:4;O [(15Z)-12-Oxophyto-10,15-dienoate] [chloroplastMembrane] | several | 5.3.99.6 | ATAre_1_3G34590 | -
Allene oxide cyclase | [FA0200] FA 18:4;O [(9Z)-(13S)-12,13-Epoxyoctadeca-9,11,15-trienoate] [chloroplastMembrane] + 0.0878963 prot_G00701 [chloroplast] → [FA0201] FA 18:4;O [(15Z)-12-Oxophyto-10,15-dienoate] [chloroplastMembrane] | several | 5.3.99.6 | ATAre_1_3G34600 | -
13-lipoperoxidase | O2, oxygen [chloroplast] + [FA0101] FA 18:3(9Z,12Z,15Z) [chloroplastMembrane] + 0.382153 prot_G00133 [chloroplast] → [FA0200] FA 18:3;O2 [(9Z,11E,15Z)-(13S)-Hydroperoxyoctadeca-9,11,15-trienoate] [chloroplastMembrane] | several | 1.13.11.12 | ATAre_1_1G63860 | -
13-lipoperoxidase | O2, oxygen [chloroplast] + [FA0101] FA 18:3(9Z,12Z,15Z) [chloroplastMembrane] + 0.372504 prot_G00688 [chloroplast] → [FA0200] FA 18:3;O2 [(9Z,11E,15Z)-(13S)-Hydroperoxyoctadeca-9,11,15-trienoate] [chloroplastMembrane] | several | 1.13.11.12 | ATAre_1_3G40840 | -

Genes: ATAre_1_5G41110, ATAre_1_3G34580, ATAre_1_3G34590, ATAre_1_3G34600, ATAre_1_1G59240, ATAre_1_1G63860, ATAre_1_3G40840